A KEGG organism pathway
Organism: Bacillus sp. HBCD-sjtu (Prokaryotes > Bacteria > Bacilli > Bacillus)
Projected from a reference pathway through KEGG orthologs, so not all of it need apply to this organism.
Only part of this genome's gene assignments is listed here.

[Reactions]
* 3-Oxopropanoate => Acetyl-CoA. 3-Oxopropanoate + CoA + NAD+ <=> Acetyl-CoA + CO2 + NADH + H+ (R00705, EC 1.2.1.18, 1.2.1.27). Catalysed by malonate-semialdehyde dehydrogenase (acetylating) / methylmalonate-semialdehyde dehydrogenase: mmsA (CU648_26445).
* 3-Oxopropanoate => Acetyl-CoA. 3-Oxopropanoate + CoA + NADP+ <=> Acetyl-CoA + CO2 + NADPH + H+ (R00706, EC 1.2.1.18). Catalysed by malonate-semialdehyde dehydrogenase (acetylating) / methylmalonate-semialdehyde dehydrogenase: mmsA.
* (2S,3R)-3-Hydroxybutane-1,2,3-tricarboxylate <=> Succinate. (2S,3R)-3-Hydroxybutane-1,2,3-tricarboxylate <=> Pyruvate + Succinate (R00409, EC 4.1.3.30). Catalysed by methylisocitrate lyase: prpB (CU648_26430).
* Propanoyl phosphate <=> Propanoyl-CoA. Propanoyl-CoA + Orthophosphate <=> Propanoyl phosphate + CoA (R00921, EC 2.3.1.8). Catalysed by phosphate acetyltransferase: pta (CU648_13800).
* Enzyme N6-(dihydrolipoyl)lysine => Enzyme N6-(lipoyl)lysine. Enzyme N6-(dihydrolipoyl)lysine + NAD+ <=> Enzyme N6-(lipoyl)lysine + NADH + H+ (R07618, EC 1.8.1.4). Catalysed by dihydrolipoyl dehydrogenase: lpdA (CU648_00175), lpdA (CU648_06190), lpdA (CU648_07230).
* beta-Alanine <=> 3-Oxopropanoate. beta-Alanine + 2-Oxoglutarate <=> 3-Oxopropanoate + L-Glutamate (R00908, EC 2.6.1.19). Catalysed by 4-aminobutyrate aminotransferase / (S)-3-amino-2-methylpropionate transaminase / 5-aminovalerate transaminase: CU648_16295.
* (S)-Methylmalonate semialdehyde => Propanoyl-CoA. (S)-Methylmalonate semialdehyde + CoA + NAD+ <=> Propanoyl-CoA + CO2 + NADH + H+ (R00935, EC 1.2.1.27). Catalysed by malonate-semialdehyde dehydrogenase (acetylating) / methylmalonate-semialdehyde dehydrogenase: mmsA.

Name of this pathway: Propanoate metabolism - Bacillus sp. HBCD-sjtu
KEGG pathway bahb00640
Class: Metabolism > Carbohydrate metabolism

[Modules complete in this genome]
* Methylcitrate cycle (M00982)
